Citrate cycle (TCA cycle) in an organism or community that the file does not name
Subsystem of TBE6-bin-02_model_KBase_model (celawson87/reverseEcology), a genome-scale metabolic model of an organism or community that the file does not name. It holds 6 reactions and 7 genes.
The model file names no subsystems; reactions are grouped by the subsystem or pathway that their identifiers have in BiGG, VMH, KEGG or MetaCyc, so a group may be only a fragment of its pathway.

1. S malate hydro lyase fumarate forming, EC 4.2.1.2
   L-Malate <-> H2O + Fumarate  (cytosol_0)
   Genes: TBE6-bin-02.genome.CDS.3302 or TBE6-bin-02.genome.CDS.3727

2. Isocitrate:NADP+ oxidoreductase (decarboxylating), EC 1.1.1.42
   NADP + Isocitrate <-> NADPH + H+ + Oxalosuccinate  (cytosol_0)
   Genes: TBE6-bin-02.genome.CDS.5954 or TBE6-bin-02.genome.CDS.3036

3. oxalosuccinate carboxy lyase 2 oxoglutarate forming, EC 1.1.1.42, 4.1.1.-
   H+ + Oxalosuccinate -> CO2 + 2-Oxoglutarate  (cytosol_0)
   Genes: TBE6-bin-02.genome.CDS.3036 or TBE6-bin-02.genome.CDS.5954

4. isocitrate hydro lyase cis aconitate forming, EC 4.2.1.3
   Isocitrate <-> H2O + cis-Aconitate  (cytosol_0)
   Genes: TBE6-bin-02.genome.CDS.4494

5. citrate hydro lyase cis aconitate forming, EC 4.2.1.3, 4.2.1.4
   Citrate <-> H2O + cis-Aconitate  (cytosol_0)
   Genes: TBE6-bin-02.genome.CDS.4494

6. acetyl CoA oxaloacetate C acetyltransferase thioester hydrolysing, EC 2.3.3.1, 2.3.3.16, 2.3.3.3
   H2O + Acetyl-CoA + Oxaloacetate -> CoA + H+ + Citrate  (cytosol_0)
   Genes: ((TBE6-bin-02.genome.CDS.3906)) or ((TBE6-bin-02.genome.CDS.3769))

Genes: TBE6-bin-02.genome.CDS.3036, TBE6-bin-02.genome.CDS.5954, TBE6-bin-02.genome.CDS.3302, TBE6-bin-02.genome.CDS.3727, TBE6-bin-02.genome.CDS.4494, TBE6-bin-02.genome.CDS.3906, TBE6-bin-02.genome.CDS.3769